One subsystem of SRR9220403.asm1 (Gibbons-Lab/2021_microbiome_course_data), a genome-scale metabolic model of an organism or community that the file does not name: 141 reactions and 16 genes.
The model file names no subsystems; reactions are grouped by the subsystem or pathway that their identifiers have in BiGG, VMH, KEGG or MetaCyc, so a group may be only a fragment of its pathway.

- 3-Hydroxypentoyl-CoA + Nicotinamide adenine dinucleotide phosphate → 3 Oxopentanoyl CoA + H+ + Nicotinamide adenine dinucleotide phosphate - reduced in the cytosol. 3R 3 Hydroxypentanoyl CoA reductase, encoded by k141_209_91.
- 3 Oxopentanoyl CoA + Coenzyme A → Acetyl-CoA + Propanoyl-CoA in the cytosol. 3 Oxopentanoyl CoA thiolase, encoded by k141_209_90.
- Acetyl-CoA + 8 H+ + 3 Malonyl CoA + 6 Nicotinamide adenine dinucleotide phosphate - reduced → 3 CO2 + 4 Coenzyme A + 2 H2O + 6 Nicotinamide adenine dinucleotide phosphate + Octanoate (n-C8:0) in the cytosol. Fatty acid synthase  n C80   lumped reaction (EC 2.3.1.85), encoded by k141_435_13 and k141_826_23.
- 3 H+ + Malonyl CoA + 2 Nicotinamide adenine dinucleotide phosphate - reduced + Octanoate (n-C8:0) → CO2 + Coenzyme A + Decanoate (n-C10:0) + H2O + 2 Nicotinamide adenine dinucleotide phosphate in the cytosol. Fatty acid synthase  n C100 (EC 2.3.1.85), encoded by k141_435_13 and k141_826_23.
- Decanoate (n-C10:0) + 3 H+ + Malonyl CoA + 2 Nicotinamide adenine dinucleotide phosphate - reduced → CO2 + Coenzyme A + Dodecanoate (n-C12:0) + H2O + 2 Nicotinamide adenine dinucleotide phosphate in the cytosol. Fatty acid synthase  n C120 (EC 2.3.1.85), encoded by k141_435_13 and k141_826_23.
- Dodecanoate (n-C12:0) + 3 H+ + Malonyl CoA + 2 Nicotinamide adenine dinucleotide phosphate - reduced → CO2 + Coenzyme A + H2O + 2 Nicotinamide adenine dinucleotide phosphate + Tetradecanoate (n-C14:0) in the cytosol. Fatty acid synthase  n C140 (EC 2.3.1.85), encoded by k141_682_53 or (k141_435_13 and k141_826_23).
- ATP + 7 Coenzyme A + 6 Flavin adenine dinucleotide oxidized + 6 H2O + 6 Nicotinamide adenine dinucleotide + Tetradecanoate (n-C14:0) → 7 Acetyl-CoA + AMP + 6 Flavin adenine dinucleotide reduced + 6 H+ + 6 Nicotinamide adenine dinucleotide - reduced + Diphosphate in the cytosol. Fatty acid oxidation (tetradecanoate), encoded by k141_170_1 and k141_369_157.
- 3 H+ + Malonyl CoA + 2 Nicotinamide adenine dinucleotide phosphate - reduced + Tetradecanoate (n-C14:0) → CO2 + Coenzyme A + H2O + Hexadecanoate (n-C16:0) + 2 Nicotinamide adenine dinucleotide phosphate in the cytosol. Fatty acid synthase  n C160 (EC 2.3.1.85), encoded by k141_435_13 and k141_826_23.
- ATP + 8 Coenzyme A + 7 Flavin adenine dinucleotide oxidized + 7 H2O + Hexadecanoate (n-C16:0) + 7 Nicotinamide adenine dinucleotide → 8 Acetyl-CoA + AMP + 7 Flavin adenine dinucleotide reduced + 7 H+ + 7 Nicotinamide adenine dinucleotide - reduced + Diphosphate in the cytosol. Fatty acid oxidation (n-C16:0), encoded by k141_170_1 and k141_369_157.
- 3 H+ + Hexadecanoate (n-C16:0) + Malonyl CoA + 2 Nicotinamide adenine dinucleotide phosphate - reduced → CO2 + Coenzyme A + H2O + 2 Nicotinamide adenine dinucleotide phosphate + Octadecanoate (n-C18:0) in the cytosol. Fatty acid synthase  n C180 (EC 2.3.1.85), encoded by k141_435_13 and k141_826_23.
- ATP + 9 Coenzyme A + 8 Flavin adenine dinucleotide oxidized + 8 H2O + 8 Nicotinamide adenine dinucleotide + Octadecanoate (n-C18:0) → 9 Acetyl-CoA + AMP + 8 Flavin adenine dinucleotide reduced + 8 H+ + 8 Nicotinamide adenine dinucleotide - reduced + Diphosphate in the cytosol. Fatty acid oxidation (octadecanoate), encoded by k141_170_1 and k141_369_157.
- 4 H+ + Hexadecanoate (n-C16:0) + Malonyl CoA + 3 Nicotinamide adenine dinucleotide phosphate - reduced + O2 → CO2 + Coenzyme A + 3 H2O + 3 Nicotinamide adenine dinucleotide phosphate + Octadecenoate (n-C18:1) in the cytosol. Fatty acid synthase  n C181, encoded by k141_435_13 and k141_826_23.
- ATP + 9 Coenzyme A + 7 Flavin adenine dinucleotide oxidized + 8 H2O + 8 Nicotinamide adenine dinucleotide + Octadecenoate (n-C18:1) → 9 Acetyl-CoA + AMP + 7 Flavin adenine dinucleotide reduced + 8 H+ + 8 Nicotinamide adenine dinucleotide - reduced + Diphosphate in the cytosol. FAO10, encoded by k141_170_1 and k141_369_157.
- 4 H+ + Malonyl CoA + 3 Nicotinamide adenine dinucleotide phosphate - reduced + O2 + Tetradecanoate (n-C14:0) → CO2 + Coenzyme A + 3 H2O + Hexadecenoate (n-C16:1) + 3 Nicotinamide adenine dinucleotide phosphate in the cytosol. Fatty acid synthase  n C161, encoded by k141_435_13 and k141_826_23.
- ATP + 8 Coenzyme A + 6 Flavin adenine dinucleotide oxidized + 7 H2O + Hexadecenoate (n-C16:1) + 7 Nicotinamide adenine dinucleotide → 8 Acetyl-CoA + AMP + 6 Flavin adenine dinucleotide reduced + 7 H+ + 7 Nicotinamide adenine dinucleotide - reduced + Diphosphate in the cytosol. FAO11, encoded by k141_170_1 and k141_369_157.
- ATP + Coenzyme A + Dodecanoate (n-C12:0) → AMP + Dodecanoyl-CoA (n-C12:0CoA) + Diphosphate in the cytosol. Long-Chain-Fatty-Acid Coenzyme A Ligase, encoded by k141_103_113 or k141_435_18 or k141_587_22 or k141_672_13.
- Flavin adenine dinucleotide oxidized + Octadecenoyl-CoA (n-C18:1CoA) ⇌ Flavin adenine dinucleotide reduced + Trans cis octadeca 2 9 dienoyl CoA in the cytosol. Acyl CoA dehydrogenase  acyl CoA dehydrogenase  oleicyl CoA   C181d9, encoded by k141_714_80.
- S 3 hydroxy 9Z octadecenyl CoA ⇌ H2O + Trans cis octadeca 2 9 dienoyl CoA in the cytosol. 3 hydroxyacyl CoA dehydratase  3 hydroxy  9Z  octadecenyl CoA, encoded by k141_209_91 or k141_878_75.
- 3 hydroxy 11Z octadecenyl CoA ⇌ H2O + Trans cis octadeca 2 11 dienoyl CoA in the cytosol. 3 hydroxyacyl CoA dehydratase  3 hydroxy  11Z  octadecenyl CoA, encoded by k141_209_91 or k141_878_75.
- Flavin adenine dinucleotide oxidized + Vaccenyl coenzyme A ⇌ Flavin adenine dinucleotide reduced + Trans cis octadeca 2 11 dienoyl CoA in the cytosol. Acyl CoA dehydrogenase  vaccenyl CoA, encoded by k141_714_80.
- S 3 hydroxy 9Z hexadecenyl CoA ⇌ H2O + (E)-hexadec-2-enoyl-CoA in the cytosol. 3 hydroxyacyl CoA dehydratase  3 hydroxy  9Z  hexadecenyl CoA, encoded by k141_209_91 or k141_878_75.
- Flavin adenine dinucleotide oxidized + Hexadecenoyl-CoA (n-C16:1CoA) ⇌ Flavin adenine dinucleotide reduced + (E)-hexadec-2-enoyl-CoA in the cytosol. Acyl CoA dehydrogenase  cis hexadec 9 enoyl CoA, encoded by k141_714_80.
- S 3 hydroxy 7Z tetradecenyl CoA ⇌ H2O + Trans cis tetradeca 2 7 dienoyl CoA in the cytosol. 3 hydroxyacyl CoA dehydratase  3 hydroxy  7Z  tetradecenyl CoA, encoded by k141_209_91 or k141_878_75.
- Flavin adenine dinucleotide oxidized + Tetradecenoyl-CoA (n-C14:1CoA) ⇌ Flavin adenine dinucleotide reduced + Trans cis tetradeca 2 7 dienoyl CoA in the cytosol. Acyl CoA dehydrogenase  cis tetradec 7 enoyl CoA, encoded by k141_714_80.
- S 3 hydroxy 5Z dodedecenyl CoA ⇌ Trans cis dodedeca 2 5 dienoyl CoA + H2O in the cytosol. 3 hydroxyacyl CoA dehydratase  3 hydroxy  5Z  dodedecenyl CoA, encoded by k141_209_91 or k141_878_75.
- Cis dodedec 5 enoyl CoA + Flavin adenine dinucleotide oxidized + H+ ⇌ Trans cis dodedeca 2 5 dienoyl CoA + Flavin adenine dinucleotide reduced in the cytosol. Acyl CoA dehydrogenase  cis dodedec 5 enoyl CoA  C121d5, encoded by k141_714_80.
- S 3 hydroxy 7Z hexadecenyl CoA ⇌ H2O + Trans cis hexadeca 2 7 dienoyl CoA in the cytosol. 3 hydroxyacyl CoA dehydratase  3 hydroxy  7Z  hexadecenyl CoA, encoded by k141_209_91 or k141_878_75.
- Flavin adenine dinucleotide oxidized + Cis hexadec 7 enoyl CoA ⇌ Flavin adenine dinucleotide reduced + Trans cis hexadeca 2 7 dienoyl CoA in the cytosol. Acyl CoA dehydrogenase  cis hexadec 7 enoyl CoA, encoded by k141_714_80.
- 3-hydroxy-(5Z)-dodecenoyl-CoA ⇌ H2O + Trans cis tetradeca 2 5 dienoyl CoA in the cytosol. 3 hydroxyacyl CoA dehydratase  3 hydroxy  5Z  tetradecenyl CoA, encoded by k141_209_91 or k141_878_75.
- Flavin adenine dinucleotide oxidized + Cis tetradec 5 enoyl CoATetradecenoyl CoA n C141d5CoA ⇌ Flavin adenine dinucleotide reduced + Trans cis tetradeca 2 5 dienoyl CoA in the cytosol. Acyl CoA dehydrogenase  cis tetradec 5 enoyl CoA, encoded by k141_714_80.
- S 3 hydroxy 6Z octadecenyl CoA ⇌ H2O + Trans cis octadeca 2 6 dienoyl CoA in the cytosol. 3 hydroxyacyl CoA dehydratase  3 hydroxy  6Z  octadecenyl CoA, encoded by k141_209_91 or k141_878_75.
- Flavin adenine dinucleotide oxidized + Petroselenic coenzyme A + 2 H+ ⇌ Flavin adenine dinucleotide reduced + Trans cis octadeca 2 6 dienoyl CoA in the cytosol. Acyl CoA dehydrogenase  petroselenyl CoA, encoded by k141_714_80.
- S 3 hydroxy 4Z hexadecenyl CoA ⇌ H2O + Trans cis hexadeca 2 4 dienoyl CoA in the cytosol. 3 hydroxyacyl CoA dehydratase  3 hydroxy  4Z  hexadecenyl CoA, encoded by k141_209_91 or k141_878_75.
- Flavin adenine dinucleotide oxidized + Cis hexadec 4 enoyl CoA + H+ ⇌ Flavin adenine dinucleotide reduced + Trans cis hexadeca 2 4 dienoyl CoA in the cytosol. Acyl CoA dehydrogenase  cis hexadec 4 enoyl CoA, encoded by k141_714_80.
- S 3 hydroxy 9Z 12Z octadecedienyl CoA ⇌ H2O + Trans cis cis octadeca 2 9 12 trienoyl CoA in the cytosol. 3 hydroxyacyl CoA dehydratase  3 hydroxy  9Z 12Z  octadec dienyl CoA, encoded by k141_209_91 or k141_878_75.
- Flavin adenine dinucleotide oxidized + Linoleic coenzyme A ⇌ Flavin adenine dinucleotide reduced + Trans cis cis octadeca 2 9 12 trienoyl CoA + 2 H+ in the cytosol. Acyl CoA dehydrogenase  linoleic coenzyme A, encoded by k141_714_80.
- 3-hydroxy-(7Z,10Z)-hexadecadienoyl-CoA ⇌ H2O + Trans cis cis hexadeca 2 7 10 trienoyl CoA in the cytosol. 3 hydroxyacyl CoA dehydratase  3 hydroxy  7Z 10Z  hexadec dienyl CoA, encoded by k141_209_91 or k141_878_75.
- Flavin adenine dinucleotide oxidized + Cis cis hexadec 7 10 dienoyl CoA ⇌ Flavin adenine dinucleotide reduced + Trans cis cis hexadeca 2 7 10 trienoyl CoA in the cytosol. Acyl CoA dehydrogenase  cis cis hexadec 7 10 dienoyl CoA, encoded by k141_714_80.
- S 3 hydroxy 5Z 8Z tetradecedienyl CoA ⇌ H2O + Trans cis cis tetradec 2 5 8 trienoyl CoA in the cytosol. 3 hydroxyacyl CoA dehydratase  3 hydroxy  5Z 8Z  tetradec dienyl CoA, encoded by k141_209_91 or k141_878_75.
- Flavin adenine dinucleotide oxidized + Cis cis tetradec 5 8 dienoyl CoA ⇌ Flavin adenine dinucleotide reduced + Trans cis cis tetradec 2 5 8 trienoyl CoA in the cytosol. Acyl CoA dehydrogenase  cis cis tetradec 5 8 dienoyl CoA, encoded by k141_714_80.
- S 3 hydroxy 6Z dodedecenyl CoA ⇌ Trans cis dodedec 2 6 dienoyl CoA + H2O in the cytosol. 3 hydroxyacyl CoA dehydratase  3 hydroxy  6Z  dodedecenyl CoA, encoded by k141_209_91 or k141_878_75.
- 3 Hydroxy 4Z decenoyl CoA ⇌ 2 trans 4 cis decadienoyl CoA + H2O in the cytosol. 3 hydroxyacyl CoA dehydratase  3 hydroxy  4Z  decenyl CoA, encoded by k141_209_91 or k141_878_75.
- 2 trans 4 cis decadienoyl CoA + H+ + Nicotinamide adenine dinucleotide phosphate - reduced → Trans-Dec-2-enoyl-CoA + Nicotinamide adenine dinucleotide phosphate in the cytosol. 2 4 dienoyl CoA reductase, encoded by k141_706_16.
- 4 cis decenoyl CoA + Flavin adenine dinucleotide oxidized + 2 H+ ⇌ 2 trans 4 cis decadienoyl CoA + Flavin adenine dinucleotide reduced in the cytosol. Acyl CoA dehydrogenase  4 cis decenoyl CoA, encoded by k141_714_80.
- ATP + Coenzyme A + Tetradecenoate (n-C14:1) → AMP + Diphosphate + Tetradecenoyl-CoA (n-C14:1CoA) in the cytosol. Fatty acid  CoA ligase  tetradecenoate (EC 6.2.1.3), encoded by k141_103_113 or k141_435_18 or k141_587_22 or k141_672_13.
- ATP [cytosol] + Coenzyme A [cytosol] + H+ [periplasm] + Vaccenic acid [periplasm] → AMP [cytosol] + H+ [cytosol] + Diphosphate [cytosol] + Vaccenyl coenzyme A [cytosol]. Fatty acid CoA ligase  octadecenoate transport via vectoral Co A coupling, encoded by k141_103_113.
- H2O + Vaccenyl coenzyme A → Coenzyme A + H+ + Vaccenic acid in the cytosol. Palmitoyl Coenzyme A Hydrolase, encoded by k141_731_9.
- ATP [cytosol] + Coenzyme A [cytosol] + H+ [periplasm] + Petroselaidic acid [periplasm] → AMP [cytosol] + H+ [cytosol] + Diphosphate [cytosol] + Petroselenic coenzyme A [cytosol]. Fatty acid CoA ligase  petroselenic acid transport via vectoral Co A coupling, encoded by k141_103_113.
- ATP [cytosol] + Coenzyme A [cytosol] + H+ [periplasm] + Linoleic acid (all cis C18:2) n-6 [periplasm] → AMP [cytosol] + H+ [cytosol] + Linoleic coenzyme A [cytosol] + Diphosphate [cytosol]. Fatty acid CoA ligase  linoleic acid transport via vectoral Co A coupling, encoded by k141_103_113.
- H2O + Linoleic coenzyme A → Coenzyme A + H+ + Linoleic acid (all cis C18:2) n-6 in the cytosol. Linoleoyl-CoA hydrolase (18:2(9Z,12Z)) (EC 3.1.2.2), encoded by k141_731_9.
- ATP + Coenzyme A + Hexanoate (n-C6:0) → AMP + Hexanoyl-CoA (n-C6:0CoA) + Diphosphate in the cytosol. Fatty acid  CoA ligase  hexanoate, encoded by k141_103_113.
- ATP [cytosol] + Coenzyme A [cytosol] + H+ [periplasm] + Heptanoate [periplasm] → AMP [cytosol] + H+ [cytosol] + Heptanoyl-COA [cytosol] + Diphosphate [cytosol]. Fatty acid  CoA ligase  heptanoate transport via vectoral Co A coupling, encoded by k141_103_113.
- Flavin adenine dinucleotide oxidized + Heptanoyl-COA + 2 H+ ⇌ Flavin adenine dinucleotide reduced + Hep 2 enoyl CoA in the cytosol. Acyl CoA dehydrogenase  heptanoyl CoA, encoded by k141_714_80.
- H2O + Hep 2 enoyl CoA ⇌ 3 Hydroxyheptanoyl CoA in the cytosol. 3 hydroxyacyl CoA dehydratase  3 hydroxyheptanoyl CoA, encoded by k141_209_91 or k141_878_75.
- 3 Hydroxyheptanoyl CoA + Nicotinamide adenine dinucleotide → 3 oxoheptanoyl CoA + H+ + Nicotinamide adenine dinucleotide - reduced in the cytosol. 3 hydroxyacyl CoA dehydrogenase   3 oxoheptaryl CoA, encoded by k141_209_91.
- 3 oxoheptanoyl CoA + Coenzyme A → Acetyl-CoA + Pentanoyl-CoA in the cytosol. Acetyl CoA C acyltransferase  3 oxoheptaryl CoA, encoded by k141_209_90 or k141_369_34.
- H2O + Pentanoyl-CoA → Coenzyme A + H+ + Pentanoate in the cytosol. Fatty acid CoA thioesterase  pentanoate, encoded by k141_731_9.
- ATP + Coenzyme A + Pentanoate → AMP + Diphosphate + Pentanoyl-CoA in the cytosol. Fatty acid  CoA ligase  pentanoate, encoded by k141_103_113.
- H2O + Heptanoyl-COA → Coenzyme A + H+ + Heptanoate in the cytosol. Fatty acid CoA thioesterase  heptanoate, encoded by k141_731_9.
- ATP + Coenzyme A + Heptanoate → AMP + Heptanoyl-COA + Diphosphate in the cytosol. Acyl-CoA synthetase (7:0), encoded by k141_103_113.
- ATP [cytosol] + Coenzyme A [cytosol] + H+ [periplasm] + Nonanoate [periplasm] → AMP [cytosol] + H+ [cytosol] + Nonanoyl CoA [cytosol] + Diphosphate [cytosol]. Fatty acid  CoA ligase  nonanoic acid transport via vectoral Co A coupling, encoded by k141_103_113.
- Flavin adenine dinucleotide oxidized + Nonanoyl CoA ⇌ Flavin adenine dinucleotide reduced + Nona 2 enoyl CoA + 2 H+ in the cytosol. Acyl CoA dehydrogenase  nonanoyl CoA, encoded by k141_714_80.
- H2O + Nona 2 enoyl CoA ⇌ 3 Hydroxynonanoyl CoA in the cytosol. 3 hydroxyacyl CoA dehydratase  3 hydroxynonanoyl CoA, encoded by k141_209_91 or k141_878_75.
- 3 Hydroxynonanoyl CoA + Nicotinamide adenine dinucleotide → 3 Oxononanoyl CoA + H+ + Nicotinamide adenine dinucleotide - reduced in the cytosol. 3 hydroxyacyl CoA dehydrogenase  3 oxononaryl CoA, encoded by k141_209_91.
- 3 Oxononanoyl CoA + Coenzyme A → Acetyl-CoA + Heptanoyl-COA in the cytosol. Acetyl CoA C acyltransferase  3 oxononaryl CoA, encoded by k141_209_90 or k141_369_34.
- H2O + Nonanoyl CoA → Coenzyme A + H+ + Nonanoate in the cytosol. Fatty acid CoA thioesterase  nonanoate, encoded by k141_731_9.
- ATP + Coenzyme A + Nonanoate → AMP + Nonanoyl CoA + Diphosphate in the cytosol. Fatty acid  CoA ligase  nonanoic acid, encoded by k141_103_113.
- ATP [cytosol] + Coenzyme A [cytosol] + H+ [periplasm] + 10 Phenyldecanoic acid [periplasm] → AMP [cytosol] + H+ [cytosol] + Phenyl Decanoyl CoA Phe C100CoA [cytosol] + Diphosphate [cytosol]. Fatty acid  CoA ligase  Phenyl decanoate transport via vectoral Co A coupling, encoded by k141_103_113.
- Flavin adenine dinucleotide oxidized + Phenyl Decanoyl CoA Phe C100CoA + 2 H+ ⇌ Flavin adenine dinucleotide reduced + Phenyl deca 2 enoyl CoA in the cytosol. Acyl CoA dehydrogenase  Phenyldecanoyl CoA, encoded by k141_714_80.
- H2O + Phenyl deca 2 enoyl CoA ⇌ 3 Hydroxyphenyldecanoyl CoA in the cytosol. 3 hydroxyacyl CoA dehydratase  3 hydroxyphenyldecanoyl CoA, encoded by k141_209_91 or k141_878_75.
- 3 Hydroxyphenyldecanoyl CoA + Nicotinamide adenine dinucleotide → 3 Oxophenyldecanoyl CoA + H+ + Nicotinamide adenine dinucleotide - reduced in the cytosol. 3 hydroxyacyl CoA dehydrogenase  3 oxophenydecanoyl CoA, encoded by k141_209_91.
- 3 Oxophenyldecanoyl CoA + Coenzyme A → Acetyl-CoA + Phenyl Octanoyl CoA Phe C80CoA in the cytosol. Acetyl CoA C acyltransferase  3 oxophenyldecanoyl CoA, encoded by k141_209_90.
- Flavin adenine dinucleotide oxidized + Phenyl Octanoyl CoA Phe C80CoA + 2 H+ ⇌ Flavin adenine dinucleotide reduced + Phenyl octa 2 enoyl CoA in the cytosol. Acyl CoA dehydrogenase  Phenyloctanoyl CoA, encoded by k141_714_80.
- H2O + Phenyl octa 2 enoyl CoA ⇌ 3 Hydroxyphenyloctanoyl CoA in the cytosol. 3 hydroxyacyl CoA dehydratase  3 hydroxyphenyloctanoyl CoA, encoded by k141_209_91 or k141_878_75.
- 3 Hydroxyphenyloctanoyl CoA + Nicotinamide adenine dinucleotide → 3 Oxophenyloctanoyl CoA + H+ + Nicotinamide adenine dinucleotide - reduced in the cytosol. 3 hydroxyacyl CoA dehydrogenase  3 oxophenyoctanoyl CoA, encoded by k141_209_91.
- 3 Oxophenyloctanoyl CoA + Coenzyme A → Acetyl-CoA + Phenyl Hexanoyl CoA Phe C160CoA in the cytosol. Acetyl CoA C acyltransferase  3 oxophenyloctanoyl CoA, encoded by k141_209_90.
- Flavin adenine dinucleotide oxidized + Phenyl Hexanoyl CoA Phe C160CoA + 2 H+ ⇌ Flavin adenine dinucleotide reduced + Phenyl hexa 2 enoyl CoA in the cytosol. Acyl CoA dehydrogenase  Phenylhexanoyl CoA, encoded by k141_714_80.
- H2O + Phenyl hexa 2 enoyl CoA ⇌ 3 Hydroxyphenylhexanoyl CoA in the cytosol. 3 hydroxyacyl CoA dehydratase  3 hydroxyphenylhexanoyl CoA, encoded by k141_209_91 or k141_878_75.
- 3 Hydroxyphenylhexanoyl CoA + Nicotinamide adenine dinucleotide → 3 Oxophenylhexanoyl CoA + H+ + Nicotinamide adenine dinucleotide - reduced in the cytosol. 3 hydroxyacyl CoA dehydrogenase  3 oxophenyhexanoyl CoA, encoded by k141_209_91.
- 3 Oxophenylhexanoyl CoA + Coenzyme A → Acetyl-CoA + 4 Phenyl butyryl CoA Phe C4CoA in the cytosol. Acetyl CoA C acyltransferase  3 oxophenylhexanoyl CoA, encoded by k141_209_90.
- Flavin adenine dinucleotide oxidized + 4 Phenyl butyryl CoA Phe C4CoA + 2 H+ ⇌ Flavin adenine dinucleotide reduced + 4 Phenyl but 2 enoyl CoA in the cytosol. Acyl CoA dehydrogenase  Phenylbutyryl CoA, encoded by k141_714_80.
- H2O + 4 Phenyl but 2 enoyl CoA ⇌ 3 Hydroxyphenylbutanoyl CoA in the cytosol. 3 hydroxyacyl CoA dehydratase  3 hydroxyphenylbutyryl CoA, encoded by k141_209_91 or k141_878_75.
- 3 Hydroxyphenylbutanoyl CoA + Nicotinamide adenine dinucleotide → 3 Oxophenylbutanoyl CoA + H+ + Nicotinamide adenine dinucleotide - reduced in the cytosol. 3 hydroxyacyl CoA dehydrogenase  3 oxophenybutyryl CoA, encoded by k141_209_91.
- 3 Oxophenylbutanoyl CoA + Coenzyme A → Acetyl-CoA + Phenylacetyl-CoA in the cytosol. Acetyl CoA C acyltransferase  3 oxophenylbutyryl CoA, encoded by k141_209_90.
- ATP [cytosol] + Coenzyme A [cytosol] + H+ [periplasm] + 5 phenylvaleric acid [periplasm] → AMP [cytosol] + H+ [cytosol] + Diphosphate [cytosol] + Phenyl Pentanoyl CoA Phe C50CoA [cytosol]. Fatty acid  CoA ligase  Phenyl pentanoate transport via vectoral Co A coupling, encoded by k141_103_113.
- Flavin adenine dinucleotide oxidized + Phenyl Pentanoyl CoA Phe C50CoA + 2 H+ ⇌ Flavin adenine dinucleotide reduced + Phenyl pent 2 enoyl CoA in the cytosol. Acyl CoA dehydrogenase  Phenylpentanoyl CoA, encoded by k141_714_80.
- H2O + Phenyl pent 2 enoyl CoA ⇌ 3 Hydroxyphenylpentanoyl CoA in the cytosol. 3 hydroxyacyl CoA dehydratase  3 hydroxyphenylpentanoyl CoA, encoded by k141_209_91 or k141_878_75.
- 3 Hydroxyphenylpentanoyl CoA + Nicotinamide adenine dinucleotide → 3 Oxophenylpentanoyl CoA + H+ + Nicotinamide adenine dinucleotide - reduced in the cytosol. 3 hydroxyacyl CoA dehydrogenase  3 oxophenypentanoyl CoA, encoded by k141_209_91.
- 3 Oxophenylpentanoyl CoA + Coenzyme A → Acetyl-CoA + 3 Phenyl propionyl CoA Phe C30 CoA in the cytosol. Acetyl CoA C acyltransferase  3 oxophenylpentaoyl CoA, encoded by k141_209_90.
- Flavin adenine dinucleotide oxidized + 3 Phenyl propionyl CoA Phe C30 CoA + 2 H+ ⇌ Cinnamoyl CoA + Flavin adenine dinucleotide reduced in the cytosol. Acyl CoA dehydrogenase  Phenylpropionyl CoA, encoded by k141_714_80.
- Cinnamoyl CoA + H2O → Trans-Cinnamate + Coenzyme A + H+ in the cytosol. Cinnamoyl CoA Hydrolase, no gene assigned.
- ATP [cytosol] + Coenzyme A [cytosol] + H+ [periplasm] + 6 Phenylhexanoic acid [periplasm] → AMP [cytosol] + H+ [cytosol] + Phenyl Hexanoyl CoA Phe C160CoA [cytosol] + Diphosphate [cytosol]. Fatty acid  CoA ligase  Phenyl hexanoate transport via vectoral Co A coupling, encoded by k141_103_113.
- ATP [cytosol] + Coenzyme A [cytosol] + H+ [periplasm] + 7 Phenylheptanoic acid [periplasm] → AMP [cytosol] + H+ [cytosol] + Phenyl Heptanoyl CoA Phe C70CoA [cytosol] + Diphosphate [cytosol]. Fatty acid  CoA ligase  Phenyl heptanoate transport via vectoral Co A coupling, encoded by k141_103_113.
- Flavin adenine dinucleotide oxidized + Phenyl Heptanoyl CoA Phe C70CoA + 2 H+ ⇌ Flavin adenine dinucleotide reduced + Phenyl hepta 2 enoyl CoA in the cytosol. Acyl CoA dehydrogenase  Phenylheptanoyl CoA, encoded by k141_714_80.
- H2O + Phenyl hepta 2 enoyl CoA ⇌ 3 Hydroxyphenylheptanoyl CoA in the cytosol. 3 hydroxyacyl CoA dehydratase  3 hydroxyphenylheptanoyl CoA, encoded by k141_209_91 or k141_878_75.
- 3 Hydroxyphenylheptanoyl CoA + Nicotinamide adenine dinucleotide → 3 Oxophenylheptanoyl CoA + H+ + Nicotinamide adenine dinucleotide - reduced in the cytosol. 3 hydroxyacyl CoA dehydrogenase  3 oxophenyheptanoyl CoA, encoded by k141_209_91.
- 3 Oxophenylheptanoyl CoA + Coenzyme A → Acetyl-CoA + Phenyl Pentanoyl CoA Phe C50CoA in the cytosol. Acetyl CoA C acyltransferase  3 oxophenylheptanoyl CoA, encoded by k141_209_90.
- ATP [cytosol] + Coenzyme A [cytosol] + H+ [periplasm] + 8 Phenyloctanoic acid [periplasm] → AMP [cytosol] + H+ [cytosol] + Phenyl Octanoyl CoA Phe C80CoA [cytosol] + Diphosphate [cytosol]. Fatty acid  CoA ligase  Phenyl octanoate transport via vectoral Co A coupling, encoded by k141_103_113.
- ATP [cytosol] + Coenzyme A [cytosol] + H+ [periplasm] + 9 Phenylnonanoic acid [periplasm] → AMP [cytosol] + H+ [cytosol] + Phenyl nonanoyl CoA Phe C90CoA [cytosol] + Diphosphate [cytosol]. Fatty acid  CoA ligase  Phenyl nonanoate transport via vectoral Co A coupling, encoded by k141_103_113.
- Flavin adenine dinucleotide oxidized + Phenyl nonanoyl CoA Phe C90CoA + 2 H+ ⇌ Flavin adenine dinucleotide reduced + Phenyl nona 2 enoyl CoA in the cytosol. Acyl CoA dehydrogenase  Phenylnonanoyl CoA, encoded by k141_714_80.
- H2O + Phenyl nona 2 enoyl CoA ⇌ 3 Hydroxyphenylnonanoyl CoA in the cytosol. 3 hydroxyacyl CoA dehydratase  3 hydroxyphenylnonanoyl CoA, encoded by k141_209_91 or k141_878_75.
- 3 Hydroxyphenylnonanoyl CoA + Nicotinamide adenine dinucleotide → 3 Oxophenylnonanoyl CoA + H+ + Nicotinamide adenine dinucleotide - reduced in the cytosol. 3 hydroxyacyl CoA dehydrogenase  3 oxophenynonanoyl CoA, encoded by k141_209_91.
- 3 Oxophenylnonanoyl CoA + Coenzyme A → Acetyl-CoA + Phenyl Heptanoyl CoA Phe C70CoA in the cytosol. Acetyl CoA C acyltransferase  3 oxophenylnonanoyl CoA, encoded by k141_209_90.
- 6 acetylthiohexanoic acid [periplasm] + ATP [cytosol] + Coenzyme A [cytosol] + H+ [periplasm] → 6 Acetylthiohexanoyl CoA [cytosol] + AMP [cytosol] + H+ [cytosol] + Diphosphate [cytosol]. Fatty acid  CoA ligase  6 acetylthiohexanoate transport via vectoral Co A coupling, encoded by k141_103_113.
- 6 Acetylthiohexanoyl CoA + Flavin adenine dinucleotide oxidized + 2 H+ ⇌ 6 acetylthiohex 2 enoyl CoA + Flavin adenine dinucleotide reduced in the cytosol. Acyl CoA dehydrogenase  6 acetylthiohexanoyl CoA, encoded by k141_714_80.
- 6 acetylthiohex 2 enoyl CoA + H2O ⇌ 3 Hydroxy 6 acetylthiohexanoyl CoA in the cytosol. 3 hydroxyacyl CoA dehydratase  3 hydroxy 6 acetylthiohexanoyl CoA, encoded by k141_209_91 or k141_878_75.
- 3 Hydroxy 6 acetylthiohexanoyl CoA + Nicotinamide adenine dinucleotide → 3 Oxo 6 acetylthiohexanoyl CoA + H+ + Nicotinamide adenine dinucleotide - reduced in the cytosol. 3 hydroxyacyl CoA dehydrogenase  3 oxo 6acetylthiohexanoyl CoA, encoded by k141_209_91.
- 3 Oxo 6 acetylthiohexanoyl CoA + Coenzyme A → 4 Acetylthiobutanoyl CoA + Acetyl-CoA in the cytosol. Acetyl CoA C acyltransferase  3 oxo 6 acetylthiohexanoyl CoA, encoded by k141_209_90 or k141_369_34.
- 4 Acetylthiobutanoyl CoA + Flavin adenine dinucleotide oxidized + 2 H+ ⇌ 4 acetylthiobut 2 enoyl CoA + Flavin adenine dinucleotide reduced in the cytosol. Acyl CoA dehydrogenase  4 acetylthiobutanoyl CoA, encoded by k141_714_80.
- 4 acetylthiobut 2 enoyl CoA + H2O ⇌ 3 Hydroxy 4 acetylthiobutanyl CoA in the cytosol. 3 hydroxyacyl CoA dehydratase  3 hydroxy 4 acetylthiobutanoyl CoA, encoded by k141_209_91 or k141_878_75.
- 3 hydroxy 11Z octadecenyl CoA + Nicotinamide adenine dinucleotide → 3 oxo 11Z octadecenyl CoA + H+ + Nicotinamide adenine dinucleotide - reduced in the cytosol. 3 hydroxyacyl CoA dehydrogenase  3 oxo  11Z  octadecenyl CoA, encoded by k141_209_91.
- 3 oxo 11Z octadecenyl CoA + Coenzyme A → Acetyl-CoA + Hexadecenoyl-CoA (n-C16:1CoA) in the cytosol. Acetyl CoA C acyltransferase  cis hexadec 9 enoyl CoA, encoded by k141_209_90 or k141_369_34.
- S 3 hydroxy 9Z hexadecenyl CoA + Nicotinamide adenine dinucleotide → 3 oxo 9Z hexadecenyl CoA + H+ + Nicotinamide adenine dinucleotide - reduced in the cytosol. 3 hydroxyacyl CoA dehydrogenase  3 oxo  9Z  hexadecenyl CoA, encoded by k141_209_91.
- 3 oxo 9Z hexadecenyl CoA + Coenzyme A → Acetyl-CoA + Tetradecenoyl-CoA (n-C14:1CoA) in the cytosol. Acetyl CoA C acyltransferase  cis tetradec 7 enoyl CoA, encoded by k141_209_90 or k141_369_34.
- S 3 hydroxy 7Z tetradecenyl CoA + Nicotinamide adenine dinucleotide → 3 oxo 7Z tetradecenyl CoA + H+ + Nicotinamide adenine dinucleotide - reduced in the cytosol. 3 hydroxyacyl CoA dehydrogenase  3 oxo  7Z  tetradecenyl CoA, encoded by k141_209_91.
- 3 oxo 7Z tetradecenyl CoA + Coenzyme A → Acetyl-CoA + Cis dodedec 5 enoyl CoA in the cytosol. Acetyl CoA C acyltransferase  cis dodedec 5 enoyl CoA  C121d5, encoded by k141_209_90 or k141_369_34.
- S 3 hydroxy 5Z dodedecenyl CoA + Nicotinamide adenine dinucleotide → 3 oxo 5Z dodedecenyl CoA + H+ + Nicotinamide adenine dinucleotide - reduced in the cytosol. 3 hydroxyacyl CoA dehydrogenase  3 oxo  5Z  dodedecenyl CoA, encoded by k141_209_91.
- 3 oxo 5Z dodedecenyl CoA + Coenzyme A → Acetyl-CoA + 1-decanoyl-CoA in the cytosol. Acetyl CoA C acyltransferase  cis dec 3 enoyl CoA  C101d3, encoded by k141_209_90 or k141_369_34.
- 1-decanoyl-CoA → Trans-Dec-2-enoyl-CoA + H+ in the cytosol. Decenyl coa cis trans isomerization  cis dec 3 enoyl CoA, encoded by k141_209_91.
- S 3 hydroxy 9Z octadecenyl CoA + Nicotinamide adenine dinucleotide → 3 oxo 9Z octadecenyl CoA + H+ + Nicotinamide adenine dinucleotide - reduced in the cytosol. 3 hydroxyacyl CoA dehydrogenase  3 oxo  9Z  octadecenyl CoA, encoded by k141_209_91.
- 3 oxo 9Z octadecenyl CoA + Coenzyme A → Acetyl-CoA + Cis hexadec 7 enoyl CoA in the cytosol. Acetyl CoA C acyltransferase  cis hexadec 7 enoyl CoA, encoded by k141_209_90 or k141_369_34.
- S 3 hydroxy 7Z hexadecenyl CoA + Nicotinamide adenine dinucleotide → 3 oxo 7Z hexadecenyl CoA + H+ + Nicotinamide adenine dinucleotide - reduced in the cytosol. 3 hydroxyacyl CoA dehydrogenase  3 oxo  7Z  hexadecenyl CoA, encoded by k141_209_91.
- 3 oxo 7Z hexadecenyl CoA + Coenzyme A → Acetyl-CoA + Cis tetradec 5 enoyl CoATetradecenoyl CoA n C141d5CoA in the cytosol. Acetyl CoA C acyltransferase  cis tetradec 5 enoyl CoA, encoded by k141_209_90 or k141_369_34.
- 3-hydroxy-(5Z)-dodecenoyl-CoA + Nicotinamide adenine dinucleotide → 3 oxo 5Z tetradecenyl CoA + H+ + Nicotinamide adenine dinucleotide - reduced in the cytosol. 3 hydroxyacyl CoA dehydrogenase  3 oxo  5Z  tetradecenyl CoA, encoded by k141_209_91.
- 3 oxo 5Z tetradecenyl CoA + Coenzyme A → Acetyl-CoA + Cis dodedec 3 enoyl CoAdodedecenoyl CoA n C121d3CoA in the cytosol. Acetyl CoA C acyltransferase  cis dodedec 3 enoyl CoA  C121d3, encoded by k141_209_90 or k141_369_34.
- Cis dodedec 3 enoyl CoAdodedecenoyl CoA n C121d3CoA → Trans-Dodec-2-enoyl-CoA in the cytosol. Dodecenyl coa cis trans isomerization  cis dodec 3 enoyl CoA, encoded by k141_209_91.
- S 3 hydroxy 6Z octadecenyl CoA + Nicotinamide adenine dinucleotide → 3 oxo 6Z octadecenyl CoA + H+ + Nicotinamide adenine dinucleotide - reduced in the cytosol. 3 hydroxyacyl CoA dehydrogenase  3 oxo  6Z  octadecenyl CoA, encoded by k141_209_91.
- 3 oxo 6Z octadecenyl CoA + Coenzyme A → Acetyl-CoA + Cis hexadec 4 enoyl CoA in the cytosol. Acetyl CoA C acyltransferase  cis hexadec 4 enoyl CoA, encoded by k141_209_90 or k141_369_34.
- S 3 hydroxy 4Z hexadecenyl CoA + Nicotinamide adenine dinucleotide → 3 oxo 4Z hexadecenyl CoA + H+ + Nicotinamide adenine dinucleotide - reduced in the cytosol. 3 hydroxyacyl CoA dehydrogenase  3 oxo  4Z  hexadecenyl CoA, encoded by k141_209_91.
- 3 oxo 4Z hexadecenyl CoA + Coenzyme A → Acetyl-CoA + Cis tetradec 2 enoyl CoATetradecenoyl CoA n C141 2Z CoA in the cytosol. Acetyl CoA C acyltransferase  cis tetradec 2 enoyl CoA, encoded by k141_209_90 or k141_369_34.
- Cis tetradec 2 enoyl CoATetradecenoyl CoA n C141 2Z CoA ⇌ Trans-Tetradec-2-enoyl-CoA in the cytosol. Cis trans enoyl CoA isomerase  cis tetradec 2 enoyl CoA, no gene assigned.
- S 3 hydroxy 9Z 12Z octadecedienyl CoA + Nicotinamide adenine dinucleotide → 3 oxo 9Z 12Z octadec dienyl CoA + H+ + Nicotinamide adenine dinucleotide - reduced in the cytosol. 3 hydroxyacyl CoA dehydrogenase  3 oxo  9Z 12Z  octadec dienyl CoA, encoded by k141_209_91.
- 3 oxo 9Z 12Z octadec dienyl CoA + Coenzyme A → Acetyl-CoA + Cis cis hexadec 7 10 dienoyl CoA in the cytosol. Acetyl CoA C acyltransferase  cis cis hexadec 7 10 dienoyl CoA, encoded by k141_209_90 or k141_369_34.
- 3-hydroxy-(7Z,10Z)-hexadecadienoyl-CoA + Nicotinamide adenine dinucleotide → 3-oxo-(7Z,10Z)-hexadecadienoyl-CoA + H+ + Nicotinamide adenine dinucleotide - reduced in the cytosol. 3 hydroxyacyl CoA dehydrogenase  3 oxo  7Z 10Z  hexadec dienyl CoA, encoded by k141_209_91.
- 3-oxo-(7Z,10Z)-hexadecadienoyl-CoA + Coenzyme A → Acetyl-CoA + Cis cis tetradec 5 8 dienoyl CoA in the cytosol. Acetyl CoA C acyltransferase  cis cis tetradec 5 8 dienoyl CoA, encoded by k141_209_90 or k141_369_34.
- S 3 hydroxy 5Z 8Z tetradecedienyl CoA + Nicotinamide adenine dinucleotide → 3 oxo 5Z 8Z tetradec dienyl CoA + H+ + Nicotinamide adenine dinucleotide - reduced in the cytosol. 3 hydroxyacyl CoA dehydrogenase  3 oxo  5Z 8Z  tetradec dienyl CoA, encoded by k141_209_91.
- 3 oxo 5Z 8Z tetradec dienyl CoA + Coenzyme A → Acetyl-CoA + Cis cis dodedec 3 6 dienoyl CoA in the cytosol. Acetyl CoA C acyltransferase  cis cis dodedec 3 6 dienoyl CoA, encoded by k141_209_90 or k141_369_34.
- Cis cis dodedec 3 6 dienoyl CoA → Trans cis dodedec 2 6 dienoyl CoA in the cytosol. Cis trans isomerization  cis trans isomerization  3Z 6Z dodec dienoyl CoA, encoded by k141_209_91.
- S 3 hydroxy 6Z dodedecenyl CoA + Nicotinamide adenine dinucleotide → 3 oxo 6Z dodedecenyl CoA + H+ + Nicotinamide adenine dinucleotide - reduced in the cytosol. 3 hydroxyacyl CoA dehydrogenase  3 oxo  6Z  dodedecenyl CoA, encoded by k141_209_91.
- 3 oxo 6Z dodedecenyl CoA + Coenzyme A → Acetyl-CoA + 4 cis decenoyl CoA in the cytosol. Acetyl CoA C acyltransferase  4 cis decenoyl CoA, encoded by k141_209_90 or k141_369_34.
- 3 Hydroxy 4Z decenoyl CoA + Nicotinamide adenine dinucleotide → 3 oxo 4Z decenoyl CoA + H+ + Nicotinamide adenine dinucleotide - reduced in the cytosol. 3 hydroxyacyl CoA dehydrogenase  3 oxo  4Z  decenyl CoA, encoded by k141_209_91.

Genes: k141_209_91, k141_706_16, k141_714_80, k141_878_75, k141_731_9, k141_103_113, k141_435_18, k141_587_22, k141_672_13, k141_170_1, k141_369_157, k141_435_13, k141_826_23, k141_682_53, k141_209_90, k141_369_34

Subsystem: Fatty Acid Metabolism